One subsystem of AGORA2 Klebsiella pneumoniae subsp pneumoniae ST258 K28BO, a genome-scale metabolic model of Klebsiella pneumoniae subsp pneumoniae ST258 K28BO, version 2.01: 13 reactions and 20 genes.
Reactions are grouped by the subsystem they have in other AGORA2 strains.

1. ATP:Pantothenate 4-Phosphotransferase, EC 2.7.1.33
   ATP + pantetheine <=> ADP + H+ + Pantetheine 4-phosphate  (cytoplasm)
   Genes: BN427_RS20240

2. Phosphopantetheine Adenylyltransferase (Ec 2.7.7.3)
   ATP + H+ + Pantetheine 4-phosphate => Dephospho-CoA + Diphosphate  (cytoplasm)
   Genes: BN427_RS15335 or WP_002922501.1

3. Dephospho Coenzyme A Kinase, EC 2.7.1.24
   ATP + Dephospho-CoA => ADP + CoA + H+  (cytoplasm)
   Genes: WP_002888649.1 or BN427_RS01135

4. 2 dehydropantoate formaldehyde lyase 3 methyl 2 oxobutanoate forming
   2-Dehydropantoate <=> 3-methyl-2-oxobutanoate + formaldehyde  (cytoplasm)
   Genes: BN427_RS22205

5. 3-methyl-2-oxobutanoate hydroxymethyltransferase, EC 2.1.2.11
   3-methyl-2-oxobutanoate + H2O + 5,10-Methylenetetrahydrofolate => 2-Dehydropantoate + 5,6,7,8-Tetrahydrofolate  (cytoplasm)
   Genes: WP_002888841.1 or BN427_RS00945 or BN427_RS22205

6. 2 dehydropantoate 2 reductase, EC 1.1.1.169
   2-Dehydropantoate + H+ + NADPH <=> NADP+ + (R)-Pantoate  (cytoplasm)
   Genes: BN427_RS06865 or WP_002883178.1 or WP_002891462.1 or BN427_RS05415 or BN427_RS17745 or WP_004234103.1 or WP_002891462.1 or BN427_RS05415 or WP_004234103.1 or BN427_RS17745

7. pantothenate synthase, EC 6.3.2.1
   beta-alanine + ATP + (R)-Pantoate => AMP + H+ + (R)-Pantothenate + Diphosphate  (cytoplasm)
   Genes: WP_002888835.1 or BN427_RS00950

8. Pantothenate Kinase, EC 2.7.1.33
   ATP + (R)-Pantothenate => D-4-Phosphopantothenate + ADP + H+  (cytoplasm)
   Genes: BN427_RS20240 or BN427_RS20240

9. Phosphopantothenate-Cysteine Ligase, EC 6.3.2.-, 6.3.2.5
   D-4-Phosphopantothenate + ATP + L-cysteine => N-((R)-4-Phosphopantothenoyl)-L-cysteine + AMP + H+ + Diphosphate  (cytoplasm)
   Genes: BN427_RS15310

10. Phosphopantothenoylcysteine Decarboxylase, EC 4.1.1.36
   N-((R)-4-Phosphopantothenoyl)-L-cysteine + H+ => CO2 + Pantetheine 4-phosphate  (cytoplasm)
   Genes: BN427_RS15310 and (WP_002922591.1 or BN427_RS15310)

11. (R)-4-Phosphopantothenate:L-Cysteine Ligase Ec:6.3.2.5
   D-4-Phosphopantothenate + CTP + L-cysteine => N-((R)-4-Phosphopantothenoyl)-L-cysteine + CMP + H+ + Diphosphate  (cytoplasm)
   Genes: BN427_RS15310

12. acyl-carrier protein synthase, EC 2.7.8.7
   apoprotein + CoA => acyl carrier protein + H+ + adenosine 3,5-bismonophosphate(4-)  (cytoplasm)
   Genes: BN427_RS11000

13. [acyl-carrier-protein] phosphodiesterase, EC 3.1.4.14
   acyl carrier protein + H2O => apoprotein + H+ + Pantetheine 4-phosphate  (cytoplasm)
   Genes: BN427_RS17860

Genes: BN427_RS22205, BN427_RS11000, BN427_RS17860, WP_002888649.1, BN427_RS01135, BN427_RS06865, WP_002883178.1, WP_002891462.1, BN427_RS05415, BN427_RS17745, WP_004234103.1, WP_002888841.1, BN427_RS00945, WP_002888835.1, BN427_RS00950, BN427_RS20240, BN427_RS15310, WP_002922591.1, BN427_RS15335, WP_002922501.1

Subsystem: CoA synthesis